Path2Models BMID000000141027: beta-Alanine metabolism
Organism: Halalkalicoccus jeotgali (strain DSM 18796 / CECT 7217 / JCM 14584 / KCTC 4019 / B3)
7 reactions and 8 genes.
The model assigns no subsystems; reactions are grouped by the KEGG pathway of their KEGG reaction, so a group may be only a fragment of its pathway. Arrows are two-way because the pipeline did not curate directions.

- H2O + 5,6-dihydrouracil ⇌ H(+) + N-carbamoyl-beta-alaninate in the intracellular. 5,6-Dihydrouracil amidohydrolase (EC 3.5.2.2), encoded by HACJB3_RS15410.
- H2O + 4-ammoniobutanal + NAD(+) ⇌ 2 H(+) + NADH(2-) + 4-aminobutanoate in the intracellular. 4-aminobutanal:NAD+ 1-oxidoreductase (EC 1.2.1.-, 1.2.1.19, 1.2.1.3), encoded by HACJB3_RS10245 or HACJB3_RS11020.
- H2O + 3-ammoniopropanal + NAD(+) ⇌ 2 H(+) + NADH(2-) + beta-alanine zwitterion in the intracellular. 3-aminopropanal:NAD+ oxidoreductase (EC 1.2.1.-, 1.2.1.19, 1.2.1.3, 1.2.1.5, 1.2.1.8), encoded by HACJB3_RS10245 or HACJB3_RS11020.
- 3-oxopropanoate + L-glutamate ⇌ beta-alanine zwitterion + 2-oxoglutarate in the intracellular. beta-alanine:2-oxoglutarate aminotransferase (EC 2.6.1.19, 2.6.1.55), encoded by HACJB3_RS14235 or HACJB3_RS08740.
- 3-oxopropanoate + L-alanine zwitterion ⇌ beta-alanine zwitterion + pyruvate in the intracellular. L-Alanine:3-oxopropanoate aminotransferase (EC 2.6.1.18), encoded by HACJB3_RS08740 or HACJB3_RS14235.
- H(+) + propionyl-CoA(4-) + FAD ⇌ H(+) + FADH2 + acryloyl-CoA(4-) in the intracellular. Propanoyl-CoA:(acceptor) 2,3-oxidoreductase (EC 1.3.8.7, 1.3.99.3), encoded by HACJB3_RS12005.
- H2O + propane-1,3-diamine + dioxygen ⇌ NH4(+) + hydrogen peroxide + 3-ammoniopropanal in the intracellular. primary-amine oxidase (EC 1.4.3.21, 1.4.3.22, 1.4.3.6), encoded by HACJB3_RS17570 or HACJB3_RS17670.

Genes: HACJB3_RS15410, HACJB3_RS10245, HACJB3_RS11020, HACJB3_RS12005, HACJB3_RS14235, HACJB3_RS08740, HACJB3_RS17570, HACJB3_RS17670